SRR9222056.asm1 (Gibbons-Lab/2021_microbiome_course_data): Purine and Pyrimidine Biosynthesis
Organism: an organism or community that the file does not name
29 reactions and 28 genes.
The model file names no subsystems; reactions are grouped by the subsystem or pathway that their identifiers have in BiGG, VMH, KEGG or MetaCyc, so a group may be only a fragment of its pathway.

- L-Aspartate + GTP + IMP → N6-(1,2-Dicarboxyethyl)-AMP + GDP + 2 H+ + Phosphate in the cytosol. Adenylosuccinate synthase (EC 6.3.4.4), encoded by k79_50_35. Rhea 15753, 15754; KEGG R01135; MetaNetX MNXR95495.
- N6-(1,2-Dicarboxyethyl)-AMP ⇌ AMP + Fumarate in the cytosol. Adenylsuccinate lyase (EC 4.3.2.2), encoded by k79_50_30. Rhea 16853, 16854; KEGG R01083; MetaNetX MNXR95493.
- (S)-2-[5-Amino-1-(5-phospho-D-ribosyl)imidazole-4-carboxamido]succinate ⇌ 5-Amino-1-(5-Phospho-D-ribosyl)imidazole-4-carboxamide + Fumarate in the cytosol. Adenylosuccinate lyase (EC 4.3.2.2), encoded by k79_50_30. Rhea 23920, 23921; KEGG R04559; MetaNetX MNXR108966.
- 10-Formyltetrahydrofolate + 5-Amino-1-(5-Phospho-D-ribosyl)imidazole-4-carboxamide ⇌ 5-Formamido-1-(5-phospho-D-ribosyl)imidazole-4-carboxamide + 5,6,7,8-Tetrahydrofolate in the cytosol. Phosphoribosylaminoimidazolecarboxamide formyltransferase (EC 2.1.2.3), encoded by k79_110_4. Rhea 22192, 22193; KEGG R04560; MetaNetX MNXR95639.
- H2O + IMP ⇌ 5-Formamido-1-(5-phospho-D-ribosyl)imidazole-4-carboxamide in the cytosol. IMP cyclohydrolase (EC 2.1.2.3, 3.5.4.10), encoded by k79_110_4. Rhea 18445, 18446; KEGG R01127; MetaNetX MNXR100783.
- 10-Formyltetrahydrofolate + N1-(5-Phospho-D-ribosyl)glycinamide ⇌ N2-Formyl-N1-(5-phospho-D-ribosyl)glycinamide + H+ + 5,6,7,8-Tetrahydrofolate in the cytosol. Phosphoribosylglycinamide formyltransferase (EC 2.1.2.2), encoded by k79_110_3 or k79_110_5 or k79_110_6. Rhea 15053, 15054; KEGG R04325; MetaNetX MNXR99623.
- ATP + N2-Formyl-N1-(5-phospho-D-ribosyl)glycinamide + L-Glutamine + H2O → ADP + 2-(Formamido)-N1-(5-phospho-D-ribosyl)acetamidine + L-Glutamate + 2 H+ + Phosphate in the cytosol. Phosphoribosylformylglycinamidine synthase (EC 6.3.5.3), encoded by k79_110_9. Rhea 17129, 17130; MetaNetX MNXR138721.
- ATP + 2-(Formamido)-N1-(5-phospho-D-ribosyl)acetamidine → ADP + 5-amino-1-(5-phospho-D-ribosyl)imidazole + H+ + Phosphate in the cytosol. Phosphoribosylaminoimidazole synthase (EC 6.3.3.1), encoded by k79_110_3 or k79_110_6. Rhea 23032, 23033; MetaNetX MNXR138720.
- 5-amino-1-(5-phospho-D-ribosyl)imidazole + ATP + Bicarbonate → 5-phosphoribosyl-5-carboxyaminoimidazole + ADP + H+ + Phosphate in the cytosol. Phosphoribosylaminoimidazole carboxylase (EC 6.3.4.18), encoded by k79_110_10 or k79_110_11. Rhea 19317, 19318; MetaNetX MNXR95644.
- 5-amino-1-(5-phospho-D-ribosyl)imidazole-4-carboxylate ⇌ 5-phosphoribosyl-5-carboxyaminoimidazole in the cytosol. Phosphoribosylaminoimidazole carboxylase (mutase rxn) (EC 5.4.99.18), encoded by k79_110_11. Rhea 13193, 13194; KEGG R07405; MetaNetX MNXR95645.
- (S)-Dihydroorotate + Fumarate → Orotate + Succinate in the cytosol. Fumarate dependent DHORD (EC 1.3.98.1), encoded by k79_45_30. Rhea 30059, 30060; KEGG R01867; MetaNetX MNXR97425.
- Orotidine 5'-phosphate + Diphosphate ⇌ Orotate + 5-Phospho-alpha-D-ribose 1-diphosphate in the cytosol. Orotate phosphoribosyltransferase (EC 2.4.2.10), encoded by k79_45_37. Rhea 10380, 10381; KEGG R01870; MetaNetX MNXR102231.
- L-Glutamine + H2O + 5-Phospho-alpha-D-ribose 1-diphosphate → L-Glutamate + Diphosphate + 5-Phospho-beta-D-ribosylamine in the cytosol. Glutamine phosphoribosyldiphosphate amidotransferase (EC 2.4.2.14), encoded by k79_110_7. Rhea 14905, 14906; KEGG R01072; MetaNetX MNXR100287.
- ATP + Glycine + 5-Phospho-beta-D-ribosylamine ⇌ ADP + N1-(5-Phospho-D-ribosyl)glycinamide + H+ + Phosphate in the cytosol. Phosphoribosylglycinamide synthase (EC 6.3.4.13), encoded by k79_110_3 or k79_110_6. KEGG R04144; MetaNetX MNXR103139.
- ATP + Formate + N1-(5-Phospho-D-ribosyl)glycinamide → ADP + N2-Formyl-N1-(5-phospho-D-ribosyl)glycinamide + H+ + Phosphate in the cytosol. GAR transformylase-T (EC 2.1.2.-), encoded by k79_110_10 or k79_110_5. Rhea 24829, 24830; KEGG R06974; MetaNetX MNXR100042.
- L-Aspartate + Carbamoyl phosphate → N-Carbamoyl-L-aspartate + H+ + Phosphate in the cytosol. Aspartate carbamoyltransferase (EC 2.1.3.2), encoded by k79_45_25 or k79_45_28 or (k79_45_25 and k79_45_26). Rhea 20013, 20014; KEGG R01397; MetaNetX MNXR96080.
- (S)-Dihydroorotate + H2O ⇌ N-Carbamoyl-L-aspartate + H+ in the cytosol. Dihydroorotase (EC 3.5.2.3), encoded by k79_45_25 or k79_45_26. Rhea 24296, 24297; KEGG R01993; MetaNetX MNXR97428.
- ATP + L-Glutamine + H2O + UTP → ADP + CTP + L-Glutamate + 2 H+ + Phosphate in the cytosol. CTP synthase (glutamine) (EC 6.3.4.2), encoded by k79_50_39. Rhea 26426, 26427; KEGG R00573; MetaNetX MNXR96945.
- (S)-Dihydroorotate + Ubiquinone-8 → Orotate + Ubiquinol-8 in the cytosol. Dihydoorotic acid dehydrogenase (quinone8), encoded by k79_45_29 or k79_45_30 or (k79_45_29 and k79_45_30). Rhea 28687, 28688; MetaNetX MNXR97418.
- (S)-Dihydroorotate + Menaquinone 8 → Menaquinol 8 + Orotate in the cytosol. Dihydroorotic acid (menaquinone-8), encoded by k79_45_30 or (k79_45_29 and k79_45_30). Rhea 29199, 29200; MetaNetX MNXR97421.
- (S)-Dihydroorotate + O2 → Hydrogen peroxide + Orotate in the cytosol. Dihydoorotic acid dehydrogenase  irreversible (EC 1.3.99.11), encoded by k79_45_29 and k79_45_30. Rhea 15441, 15442; MetaNetX MNXR97426.
- H2O + IMP + NAD+ → H+ + NADH + Xanthosine 5'-phosphate in the cytosol. IMP dehydrogenase (EC 1.1.1.205), encoded by k79_110_13. Rhea 11708, 11709; KEGG R01130; MetaNetX MNXR100830.
- ATP + Ammonium + Xanthosine 5'-phosphate → AMP + GMP + 2 H+ + Diphosphate in the cytosol. GMP synthase (EC 6.3.5.2), encoded by k79_45_9. Rhea 18301, 18302; KEGG R01230; MetaNetX MNXR100383.
- DATP + GMP ⇌ DADP + GDP in the cytosol. Guanylate kinase  GMPdATP (EC 2.7.4.8), encoded by k79_79_10. MetaNetX MNXR100145.
- ATP + L-Glutamine + H2O + Xanthosine 5'-phosphate → AMP + L-Glutamate + GMP + 2 H+ + Diphosphate in the cytosol. GMP synthase (EC 6.3.5.2), encoded by k79_45_9. Rhea 11680, 11681; KEGG R01231; MetaNetX MNXR100384.
- H+ + Orotidine 5'-phosphate → CO2 + UMP in the cytosol. Orotidine-5'-phosphate decarboxylase (EC 4.1.1.23), encoded by k79_45_36 or k79_45_37. Rhea 11596, 11597; KEGG R00965; MetaNetX MNXR102190.
- 5-amino-1-(5-phospho-D-ribosyl)imidazole-4-carboxylate + L-Aspartate + ATP → (S)-2-[5-Amino-1-(5-phospho-D-ribosyl)imidazole-4-carboxamido]succinate + ADP + H+ + Phosphate in the cytosol. Phosphoribosylaminoimidazolesuccinocarboxamide synthase (EC 6.3.2.6), encoded by k79_110_8. Rhea 22628, 22629; KEGG R04591; MetaNetX MNXR108987.
- ATP + Pseudouridine → ADP + H+ + Pseudouridine 5 phosphate in the cytosol. Pseudouridine kinase, encoded by k79_21_62.
- Alpha-D-Ribose 5-phosphate + Uracil ⇌ H2O + Pseudouridine 5 phosphate in the cytosol. YUMP synthetase, encoded by k79_10_43 or (k79_10_43 and k79_58_7) or (k79_153_16 and k79_79_33 and k79_95_66). MetaNetX MNXR103310.